A KEGG organism pathway
Organism: Pseudomonas anuradhapurensis (Prokaryotes > Bacteria > other Gammaproteobacteria > Pseudomonas) (part 2 of 2)
The steps and any description are KEGG's general ones. This genome's genes are matched to them by orthology.

## Further reactions
* Phosphonoacetaldehyde <=> Acetaldehyde. Phosphonoacetaldehyde + H2O <=> Acetaldehyde + Orthophosphate (R00747, EC 3.11.1.1). Catalysed by phosphonoacetaldehyde hydrolase: HU763_009075.
* Pyruvate <=> Acetyl-CoA. Pyruvate + CoA + NAD+ <=> Acetyl-CoA + CO2 + NADH + H+ (R00209, EC 1.2.1.104). Catalysed by pyruvate dehydrogenase E1 component: aceE (HU763_001560); dihydrolipoyl dehydrogenase: lpdA (HU763_016255), lpdA (HU763_017265), lpdA (HU763_024460); pyruvate dehydrogenase E2 component (dihydrolipoyllysine-residue acetyltransferase): aceF (HU763_001555), HU763_002920.
* Succinate semialdehyde <=> Succinate. Succinate semialdehyde + NAD+ + H2O <=> Succinate + NADH + H+ (R00713, EC 1.2.1.16, 1.2.1.24). Catalysed by succinate-semialdehyde dehydrogenase / glutarate-semialdehyde dehydrogenase: gabD; succinate-semialdehyde dehydrogenase: HU763_012225.
* Succinate semialdehyde <=> Succinate. Succinate semialdehyde + NADP+ + H2O <=> Succinate + NADPH + H+ (R00714, EC 1.2.1.16, 1.2.1.79). Catalysed by succinate-semialdehyde dehydrogenase / glutarate-semialdehyde dehydrogenase: gabD; succinate-semialdehyde dehydrogenase: HU763_012225.
* (S)-3-Hydroxybutanoyl-CoA <=> Acetoacetyl-CoA. (S)-3-Hydroxybutanoyl-CoA + NADP+ <=> Acetoacetyl-CoA + NADPH + H+ (R01976, EC 1.1.1.157). Catalysed by 3-hydroxybutyryl-CoA dehydrogenase: HU763_010430, paaC.
* 4-Methylcatechol <=> 3-Methyl-cis,cis-hexadienedioate. 4-Methylcatechol + Oxygen <=> 3-Methyl-cis,cis-hexadienedioate (R05299, EC 1.13.11.1). Catalysed by catechol 1,2-dioxygenase: catA.
* 3-Methyl-cis,cis-hexadienedioate <=> 3-Methylmuconolactone (R09229, EC 5.5.1.1). Catalysed by muconate cycloisomerase: HU763_014275.
* L-Glutamate <=> L-Glutamine. 2 L-Glutamate + NADP+ <=> L-Glutamine + 2-Oxoglutarate + NADPH + H+ (R00114, EC 1.4.1.13). Catalysed by glutamate synthase (NADPH) large chain: gltB; glutamate synthase (NADPH) small chain: HU763_022900.
* L-Glutamate <=> 2-Oxoglutarate. L-Glutamate + NAD+ + H2O <=> 2-Oxoglutarate + Ammonia + NADH + H+ (R00243, EC 1.4.1.2). Catalysed by glutamate dehydrogenase: HU763_008385.
* 2-Oxoglutarate <=> Succinyl-CoA. 2-Oxoglutarate + CoA + NAD+ <=> Succinyl-CoA + CO2 + NADH + H+ (R08549, EC 1.2.1.105). Catalysed by 2-oxoglutarate dehydrogenase E1 component: HU763_016265; dihydrolipoyl dehydrogenase: lpdA; 2-oxoglutarate dehydrogenase E2 component (dihydrolipoamide succinyltransferase): odhB (HU763_016260).
* 4-Aminobutanoate <=> Succinate semialdehyde. 4-Aminobutanoate + 2-Oxoglutarate <=> Succinate semialdehyde + L-Glutamate (R01648, EC 2.6.1.19). Catalysed by 5-aminovalerate/4-aminobutyrate aminotransferase: gabT.
* L-Glutamate <=> L-Glutamyl-tRNA(Glu). tRNA(Glu) + L-Glutamate + ATP <=> L-Glutamyl-tRNA(Glu) + Diphosphate + AMP (R05578, EC 6.1.1.17). Catalysed by glutamyl-tRNA synthetase: gltX (HU763_007795).
* L-Glutamyl-tRNA(Glu) <=> (S)-4-Amino-5-oxopentanoate. L-Glutamyl-tRNA(Glu) + NADPH + H+ <=> (S)-4-Amino-5-oxopentanoate + tRNA(Glu) + NADP+ (R04109, EC 1.2.1.70). Catalysed by glutamyl-tRNA reductase: hemA (HU763_003905).
* (S)-4-Amino-5-oxopentanoate <=> 5-Aminolevulinate. 5-Aminolevulinate <=> (S)-4-Amino-5-oxopentanoate (R02272, EC 5.4.3.8). Catalysed by glutamate-1-semialdehyde 2,1-aminomutase: hemL (HU763_021395).
* 5-Aminolevulinate <=> Porphobilinogen. 2 5-Aminolevulinate <=> Porphobilinogen + 2 H2O (R00036, EC 4.2.1.24). Catalysed by porphobilinogen synthase: hemB (HU763_011595).
* Porphobilinogen <=> Hydroxymethylbilane. 4 Porphobilinogen + H2O <=> Hydroxymethylbilane + 4 Ammonia (R00084, EC 2.5.1.61). Catalysed by hydroxymethylbilane synthase: hemC (HU763_000795).
* Hydroxymethylbilane <=> Uroporphyrinogen III. Hydroxymethylbilane <=> Uroporphyrinogen III + H2O (R03165, EC 4.2.1.75). Catalysed by uroporphyrinogen-III synthase: HU763_000800.
* Uroporphyrinogen III <=> Precorrin 2. 2 S-Adenosyl-L-methionine + Uroporphyrinogen III <=> 2 S-Adenosyl-L-homocysteine + Precorrin 2 (R03194, EC 2.1.1.107). Catalysed by uroporphyrin-III C-methyltransferase / precorrin-2 dehydrogenase / sirohydrochlorin ferrochelatase: cysG (HU763_015350); uroporphyrin-III C-methyltransferase: cobA (HU763_008435); uroporphyrin-III C-methyltransferase: HU763_000805.
* Precorrin 2 <=> Sirohydrochlorin. Precorrin 2 + NAD+ <=> Sirohydrochlorin + NADH + H+ (R03947, EC 1.3.1.76). Catalysed by uroporphyrin-III C-methyltransferase / precorrin-2 dehydrogenase / sirohydrochlorin ferrochelatase: cysG.
* Isocitrate <=> Glyoxylate. Isocitrate <=> Succinate + Glyoxylate (R00479, EC 4.1.3.1). Catalysed by isocitrate/methylisocitrate lyase: aceA.
* 3-Phospho-D-glycerate <=> 3-Phosphonooxypyruvate. 3-Phospho-D-glycerate + NAD+ <=> 3-Phosphonooxypyruvate + NADH + H+ (R01513, EC 1.1.1.95). Catalysed by D-3-phosphoglycerate dehydrogenase / 2-oxoglutarate reductase: serA (HU763_023320).
* D-Glyceraldehyde 3-phosphate <=> 3-Phospho-D-glycerate. D-Glyceraldehyde 3-phosphate + NADP+ + H2O <=> 3-Phospho-D-glycerate + NADPH + H+ (R01058, EC 1.2.1.9). Catalysed by glyceraldehyde-3-phosphate dehydrogenase (NADP+): HU763_012945.
* D-Fructose 6-phosphate <=> D-Erythrose 4-phosphate. D-Fructose 6-phosphate + Orthophosphate <=> Acetyl phosphate + D-Erythrose 4-phosphate + H2O (R00761, EC 4.1.2.22). Catalysed by xylulose-5-phosphate/fructose-6-phosphate phosphoketolase: HU763_011125.
* D-Ribose 5-phosphate <=> 5-Phospho-alpha-D-ribose 1-diphosphate. ATP + D-Ribose 5-phosphate <=> AMP + 5-Phospho-alpha-D-ribose 1-diphosphate (R01049, EC 2.7.6.1). Catalysed by ribose-phosphate pyrophosphokinase: HU763_003880, prs (HU763_011165).
* N6-Hydroxy-L-lysine <=> N6-Acetyl-N6-hydroxy-L-lysine. Acetyl-CoA + N6-Hydroxy-L-lysine <=> CoA + N6-Acetyl-N6-hydroxy-L-lysine (R03168, EC 2.3.1.102). Catalysed by acetyl CoA:N6-hydroxylysine acetyl transferase: HU763_016445.
* L-Serine <=> O-Acetyl-L-serine. L-Serine + Acetyl-CoA <=> O-Acetyl-L-serine + CoA (R00586, EC 2.3.1.30). Catalysed by serine O-acetyltransferase: HU763_001040, cysE (HU763_004440), HU763_012150.
* Hydrogen sulfide + O-Acetyl-L-serine <=> Acetate + L-Cysteine. O-Acetyl-L-serine + Hydrogen sulfide <=> L-Cysteine + Acetate (R00897, EC 2.5.1.47). Catalysed by cysteine synthase: cysK (HU763_017860).
* L-Serine <=> 5,10-Methylenetetrahydromethanopterin. L-Serine + 5,6,7,8-Tetrahydromethanopterin <=> 5,10-Methylenetetrahydromethanopterin + Glycine + H2O (R09099, EC 2.1.2.1). Catalysed by glycine hydroxymethyltransferase: HU763_001490, HU763_003530, HU763_022810.
* 2-Phospho-D-glycerate <=> 3-Phospho-D-glycerate (R01518, EC 5.4.2.12). Catalysed by 2,3-bisphosphoglycerate-independent phosphoglycerate mutase: gpmI (HU763_022725).
* 6-Phospho-D-gluconate <=> 6-Phospho-2-dehydro-D-gluconate. 6-Phospho-D-gluconate + NAD+ <=> 6-Phospho-2-dehydro-D-gluconate + NADH + H+ (R02032, EC 1.1.1.43). Catalysed by phosphogluconate 2-dehydrogenase: HU763_012730.
* 6-Phospho-D-gluconate <=> 6-Phospho-2-dehydro-D-gluconate. 6-Phospho-D-gluconate + NADP+ <=> 6-Phospho-2-dehydro-D-gluconate + NADPH + H+ (R02034, EC 1.1.1.43). Catalysed by phosphogluconate 2-dehydrogenase: HU763_012730.
* alpha-D-Glucose 6-phosphate <=> beta-D-Fructose 6-phosphate (R02740, EC 5.3.1.9). Catalysed by glucose-6-phosphate isomerase: pgi.
* Toluate <=> cis-1,2-Dihydroxy-4-methylcyclohexa-3,5-diene-1-carboxylate. Toluate + Oxygen + NADPH + H+ <=> cis-1,2-Dihydroxy-4-methylcyclohexa-3,5-diene-1-carboxylate + NADP+ (R05291, EC 1.14.12.-). Catalysed by benzoate/toluate 1,2-dioxygenase subunit alpha: benA; benzoate/toluate 1,2-dioxygenase subunit beta: benB; benzoate/toluate 1,2-dioxygenase reductase component: HU763_012290.
* cis-1,2-Dihydroxy-4-methylcyclohexa-3,5-diene-1-carboxylate <=> 4-Methylcatechol. cis-1,2-Dihydroxy-4-methylcyclohexa-3,5-diene-1-carboxylate + NADP+ <=> 4-Methylcatechol + CO2 + NADPH + H+ (R05293, EC 1.3.1.67). Catalysed by dihydroxycyclohexadiene carboxylate dehydrogenase: HU763_012295.
* Homogentisate <=> 4-Maleylacetoacetate. Homogentisate + Oxygen <=> 4-Maleylacetoacetate (R02519, EC 1.13.11.5). Catalysed by homogentisate 1,2-dioxygenase: hmgA (HU763_020540).
* 4-Maleylacetoacetate <=> 4-Fumarylacetoacetate (R03181, EC 5.2.1.2). Catalysed by maleylacetoacetate isomerase: maiA (HU763_020530).
* 4-Hydroxybenzoate <=> Phenol. 4-Hydroxybenzoate <=> Phenol + CO2 (R01238, EC 4.1.1.61). Catalysed by flavin prenyltransferase: ubiX (HU763_002895).
* 3,4-Dihydroxybenzoate <=> 3-Carboxy-cis,cis-muconate. 3,4-Dihydroxybenzoate + Oxygen <=> 3-Carboxy-cis,cis-muconate (R01631, EC 1.13.11.3). Catalysed by protocatechuate 3,4-dioxygenase, alpha subunit: pcaG (HU763_020720); protocatechuate 3,4-dioxygenase, beta subunit: pcaH (HU763_020725).
* Formate <=> CO2. Formate + NAD+ <=> H+ + CO2 + NADH (R00519, EC 1.17.1.9). Catalysed by formate dehydrogenase major subunit: fdnG (HU763_002610), fdhF (HU763_008975); formate dehydrogenase iron-sulfur subunit: fdxH (HU763_002615), HU763_008970; formate dehydrogenase subunit delta: HU763_008980; formate dehydrogenase subunit gamma: HU763_002620, HU763_008965.
* 4-Hydroxybenzoate <=> 3,4-Dihydroxybenzoate. 4-Hydroxybenzoate + Oxygen + NADPH + H+ <=> 3,4-Dihydroxybenzoate + NADP+ + H2O (R01298, EC 1.14.13.2). Catalysed by p-hydroxybenzoate 3-monooxygenase: pobA (HU763_013230).
* 4-Hydroxybenzoate <=> 4-Hydroxybenzoyl-CoA. 4-Hydroxybenzoyl-CoA + H2O <=> 4-Hydroxybenzoate + CoA (R01301, EC 3.1.2.23). Catalysed by 4-hydroxybenzoyl-CoA thioesterase: ybgC (HU763_018220).
* Benzoate <=> (1R,6S)-1,6-Dihydroxycyclohexa-2,4-diene-1-carboxylate. Benzoate + NADPH + H+ + Oxygen <=> (1R,6S)-1,6-Dihydroxycyclohexa-2,4-diene-1-carboxylate + NADP+ (R05622, EC 1.14.12.10). Catalysed by benzoate/toluate 1,2-dioxygenase subunit alpha: benA; benzoate/toluate 1,2-dioxygenase subunit beta: benB; benzoate/toluate 1,2-dioxygenase reductase component: HU763_012290.
* Methylamine <=> Formaldehyde. Methylamine + H2O + 2 Amicyanin <=> Formaldehyde + Ammonia + 2 Reduced amicyanin + 2 H+ (R00606, EC 1.4.9.1). Catalysed by quinohemoprotein amine dehydrogenase: peaA (HU763_013035).
* Formaldehyde <=> Formate. Formaldehyde + NAD+ + H2O <=> Formate + NADH + H+ (R00604, EC 1.2.1.46). Catalysed by glutathione-independent formaldehyde dehydrogenase: fdhA (HU763_001520), HU763_014210.
* S-(Hydroxymethyl)glutathione <=> S-Formylglutathione. S-(Hydroxymethyl)glutathione + NAD+ <=> S-Formylglutathione + NADH + H+ (R06983, EC 1.1.1.284). Catalysed by S-(hydroxymethyl)glutathione dehydrogenase / alcohol dehydrogenase: HU763_005950.
* S-Formylglutathione <=> Formate. S-Formylglutathione + H2O <=> Formate + Glutathione (R00527, EC 3.1.2.12). Catalysed by S-formylglutathione hydrolase: fghA (HU763_005955).
* D-Gluconic acid <=> 6-Phospho-D-gluconate. ATP + D-Gluconic acid <=> ADP + 6-Phospho-D-gluconate (R01737, EC 2.7.1.12). Catalysed by gluconokinase: HU763_012845.
* D-Gluconic acid <=> 2-Keto-D-gluconic acid. D-Gluconic acid + NADP+ <=> 2-Keto-D-gluconic acid + NADPH + H+ (R01739, EC 1.1.1.215). Catalysed by glyoxylate/hydroxypyruvate/2-ketogluconate reductase: HU763_020455.
* 2-Keto-D-gluconic acid <=> 6-Phospho-2-dehydro-D-gluconate. ATP + 2-Keto-D-gluconic acid <=> ADP + 6-Phospho-2-dehydro-D-gluconate (R02658, EC 2.7.1.13). Catalysed by dehydrogluconokinase: HU763_012740.
* L-Aspartate 4-semialdehyde <=> (2S,4S)-4-Hydroxy-2,3,4,5-tetrahydrodipicolinate. L-Aspartate 4-semialdehyde + Pyruvate <=> (2S,4S)-4-Hydroxy-2,3,4,5-tetrahydrodipicolinate + H2O (R10147, EC 4.3.3.7). Catalysed by 4-hydroxy-tetrahydrodipicolinate synthase: HU763_008265, dapA (HU763_012635), dapA (HU763_018110).
* 5-Hydroxyectoine <=> (2S,3S)-2-Acetamido-3-hydroxy-4-aminobutyrate. 5-Hydroxyectoine + H2O <=> (2S,3S)-2-Acetamido-3-hydroxy-4-aminobutyrate (R13638, EC 3.5.4.44). Catalysed by ectoine hydrolase: doeA.
* (2S,3S)-2-Acetamido-3-hydroxy-4-aminobutyrate <=> 4-Amino-L-allothreonine. (2S,3S)-2-Acetamido-3-hydroxy-4-aminobutyrate + H2O <=> 4-Amino-L-allothreonine + Acetate (R13639, EC 3.5.1.125). Catalysed by N2-acetyl-L-2,4-diaminobutanoate deacetylase: doeB.
* 3-Hydroxypimeloyl-CoA <=> 3-Oxopimeloyl-CoA. 3-Hydroxypimeloyl-CoA + NAD+ <=> 3-Oxopimeloyl-CoA + NADH + H+ (R05305, EC 1.1.1.35). Catalysed by 3-hydroxyacyl-CoA dehydrogenase / enoyl-CoA hydratase / 3-hydroxybutyryl-CoA epimerase / enoyl-CoA isomerase: fadB.
* 3-Oxopimeloyl-CoA <=> Glutaryl-CoA. 3-Oxopimeloyl-CoA + CoA <=> Glutaryl-CoA + Acetyl-CoA (R05586, EC 2.3.1.16). Catalysed by acetyl-CoA acyltransferase: fadA.
* Xanthine <=> Urate. Xanthine + NAD+ + H2O <=> Urate + NADH + H+ (R02103, EC 1.17.1.4). Catalysed by xanthine dehydrogenase small subunit: xdhA (HU763_016615); xanthine dehydrogenase large subunit: xdhB (HU763_016620).
* 5-Hydroxyisourate <=> 5-Hydroxy-2-oxo-4-ureido-2,5-dihydro-1H-imidazole-5-carboxylate. 5-Hydroxyisourate + H2O <=> 5-Hydroxy-2-oxo-4-ureido-2,5-dihydro-1H-imidazole-5-carboxylate (R06601, EC 3.5.2.17). Catalysed by 5-hydroxyisourate hydrolase: uraH (HU763_016645).
* (S)-Allantoin <=> Allantoate. (S)-Allantoin + H2O <=> Allantoate (R02425, EC 3.5.2.5). Catalysed by allantoinase: puuE (HU763_016650).
* Urea <=> HCO3- + Ammonia. Urea + 2 H2O <=> HCO3- + 2 Ammonia (R13420, EC 3.5.1.5). Catalysed by urease subunit alpha: ureC (HU763_011305); urease subunit beta: HU763_011300; urease subunit gamma: HU763_011295.
* Ammonia <=> L-Glutamine. ATP + L-Glutamate + Ammonia <=> ADP + Orthophosphate + L-Glutamine (R00253, EC 6.3.1.2). Catalysed by glutamine synthetase: HU763_008920, HU763_012210, HU763_017235, HU763_017685, glnA (HU763_022675), HU763_023475, HU763_023480, HU763_024085.
* (S)-Ureidoglycine <=> (S)-Ureidoglycolate. (S)-Ureidoglycine + H2O <=> (S)-Ureidoglycolate + Ammonia (R05554, EC 3.5.3.26). Catalysed by (S)-ureidoglycine aminohydrolase: HU763_013210.
* (S)-Allantoin <=> (R)(-)-Allantoin (R03925, EC 5.1.99.3). Catalysed by allantoin racemase: HU763_016760.
* Acrylic acid <=> Propenoyl-CoA. Acetyl-CoA + Acrylic acid <=> Acetate + Propenoyl-CoA (R05509, EC 2.8.3.12). Catalysed by glutaconate CoA-transferase, subunit A: HU763_019695; glutaconate CoA-transferase, subunit B: HU763_019690.
* Acrylic acid <=> Acrylamide. Acrylic acid + Ammonia <=> Acrylamide + H2O (R05551, EC 3.5.1.4). Catalysed by amidase: HU763_000945, HU763_011725.
* 3'-Phosphoadenylyl sulfate <=> Adenylyl sulfate. 3'-Phosphoadenylyl sulfate + H2O <=> Adenylyl sulfate + Orthophosphate (R00508, EC 3.1.3.7). Catalysed by 3'(2'), 5'-bisphosphate nucleotidase: cysQ (HU763_001205).
* O-Succinyl-L-homoserine + Hydrogen sulfide <=> L-Homocysteine + Succinate (R01288, EC 2.5.1.48, 2.5.1.-). Catalysed by cystathionine gamma-synthase: HU763_003485; O-succinylhomoserine sulfhydrylase: HU763_007935.
* Hydrogen sulfide <=> Polysulfide. n Hydrogen sulfide + n Quinone <=> Polysulfide + n Hydroquinone (R10152, EC 1.8.5.4). Catalysed by sulfide:quinone oxidoreductase: HU763_000070.
* Thiosulfate <=> Sulfite. Thiosulfate + Cyanide ion <=> Sulfite + Thiocyanate (R01931, EC 2.8.1.1). Catalysed by thiosulfate/3-mercaptopyruvate sulfurtransferase: HU763_021985, HU763_023115; thiosulfate sulfurtransferase: glpE (HU763_001930).
* Carbamoyl phosphate <=> Ammonia + CO2. ATP + Ammonia + HCO3- <=> ADP + Carbamoyl phosphate + H2O (R00150, EC 2.7.2.2). Catalysed by carbamate kinase: arcC (HU763_005025).
* D-Glucose 1-phosphate <=> UDP-glucose. UTP + D-Glucose 1-phosphate <=> Diphosphate + UDP-glucose (R00289, EC 2.7.7.9). Catalysed by UTP--glucose-1-phosphate uridylyltransferase: galU (HU763_015080).
* UDP-glucose <=> UDP-glucuronate. UDP-glucose + H2O + 2 NAD+ <=> UDP-glucuronate + 2 NADH + 2 H+ (R00286, EC 1.1.1.22). Catalysed by UDPglucose 6-dehydrogenase: HU763_011680.
* O-Phospho-L-serine <=> L-Serine. O-Phospho-L-serine + H2O <=> L-Serine + Orthophosphate (R00582, EC 3.1.3.3). Catalysed by phosphoserine phosphatase: serB (HU763_021995).
* (R)-Lactate <=> Pyruvate. (R)-Lactate + NAD+ <=> Pyruvate + NADH + H+ (R00704, EC 1.1.1.28). Catalysed by D-lactate dehydrogenase: HU763_006195.
* Ethanol <=> Acetaldehyde. Ethanol + NADP+ <=> Acetaldehyde + NADPH + H+ (R00746, EC 1.1.1.2). Catalysed by alcohol dehydrogenase (NADP+): calA (HU763_010100).
* Ethanol <=> Acetaldehyde. Ethanol + NAD+ <=> Acetaldehyde + NADH + H+ (R00754, EC 1.1.1.1). Catalysed by S-(hydroxymethyl)glutathione dehydrogenase / alcohol dehydrogenase: HU763_005950; alcohol dehydrogenase, propanol-preferring: adhP (HU763_015180).
* D-Fructose 1-phosphate <=> Glycerone phosphate. D-Fructose 1-phosphate <=> Glycerone phosphate + D-Glyceraldehyde (R02568, EC 4.1.2.13). Catalysed by fructose-bisphosphate aldolase, class II: fba.
* alpha-D-Glucose <=> beta-D-Glucose (R01602, EC 5.1.3.3). Catalysed by aldose 1-epimerase: HU763_018695.
* beta-D-Glucose <=> beta-D-Glucose 6-phosphate. ATP + beta-D-Glucose <=> ADP + beta-D-Glucose 6-phosphate (R01600, EC 2.7.1.2). Catalysed by glucokinase: HU763_005085.
* alpha-D-Glucose <=> alpha-D-Glucose 6-phosphate. ATP + alpha-D-Glucose <=> ADP + alpha-D-Glucose 6-phosphate (R01786, EC 2.7.1.2). Catalysed by glucokinase: HU763_005085.
* D-Glucose 1-phosphate <=> alpha-D-Glucose 6-phosphate (R00959, EC 5.4.2.2). Catalysed by phosphoglucomutase: pgm (HU763_013415); phosphomannomutase / phosphoglucomutase: HU763_024020.
* Butanoyl-CoA <=> Crotonoyl-CoA. Butanoyl-CoA + NAD+ <=> Crotonoyl-CoA + NADH + H+ (R01171, EC 1.3.1.44). Catalysed by enoyl-[acyl-carrier protein] reductase / trans-2-enoyl-CoA reductase (NAD+): HU763_020620.
* Butanoyl-CoA <=> Crotonoyl-CoA. Butanoyl-CoA + FAD <=> FADH2 + Crotonoyl-CoA (R01175, EC 1.3.8.1). Catalysed by butyryl-CoA dehydrogenase: HU763_009115.
* Pyridoxamine <=> Pyridoxal. Pyridoxamine + H2O + Oxygen <=> Pyridoxal + Ammonia + Hydrogen peroxide (R01710, EC 1.4.3.5). Catalysed by pyridoxamine 5'-phosphate oxidase: pdxH (HU763_018890).
* Pyridoxine <=> Pyridoxal. Pyridoxine + Oxygen <=> Pyridoxal + Hydrogen peroxide (R01711, EC 1.4.3.5). Catalysed by pyridoxamine 5'-phosphate oxidase: pdxH.
* L-Homoserine <=> O-Phospho-L-homoserine. ATP + L-Homoserine <=> ADP + O-Phospho-L-homoserine (R01771, EC 2.7.1.39). Catalysed by homoserine kinase type II: HU763_000410.
* O-Phospho-L-homoserine <=> L-Threonine. O-Phospho-L-homoserine + H2O <=> L-Threonine + Orthophosphate (R01466, EC 4.2.3.1). Catalysed by threonine synthase: HU763_003500, thrC (HU763_005505).
* L-Threonine <=> Glycine. L-Threonine <=> Glycine + Acetaldehyde (R00751, EC 4.1.2.48). Catalysed by threonine aldolase: HU763_001485.
* L-Homoserine <=> L-Aspartate 4-semialdehyde. L-Homoserine + NAD+ <=> L-Aspartate 4-semialdehyde + NADH + H+ (R01773, EC 1.1.1.3). Catalysed by homoserine dehydrogenase: HU763_003510, HU763_005500.
* L-Homoserine <=> L-Aspartate 4-semialdehyde. L-Homoserine + NADP+ <=> L-Aspartate 4-semialdehyde + NADPH + H+ (R01775, EC 1.1.1.3). Catalysed by homoserine dehydrogenase: HU763_003510, HU763_005500.
* L-Homoserine <=> O-Succinyl-L-homoserine. Succinyl-CoA + L-Homoserine <=> CoA + O-Succinyl-L-homoserine (R01777, EC 2.3.1.46). Catalysed by homoserine O-acetyltransferase/O-succinyltransferase: HU763_023010.
* N-Succinyl-LL-2,6-diaminoheptanedioate <=> LL-2,6-Diaminoheptanedioate. N-Succinyl-LL-2,6-diaminoheptanedioate + H2O <=> Succinate + LL-2,6-Diaminoheptanedioate (R02734, EC 3.5.1.18). Catalysed by succinyl-diaminopimelate desuccinylase: dapE (HU763_005775).
* LL-2,6-Diaminoheptanedioate <=> meso-2,6-Diaminoheptanedioate (R02735, EC 5.1.1.7). Catalysed by diaminopimelate epimerase: dapF (HU763_013890), dapF (HU763_023710).
* meso-2,6-Diaminoheptanedioate <=> L-Lysine. meso-2,6-Diaminoheptanedioate <=> L-Lysine + CO2 (R00451, EC 4.1.1.20). Catalysed by diaminopimelate decarboxylase: lysA (HU763_008370), lysA (HU763_023705).
* L-Fuculose 1-phosphate <=> (S)-Lactaldehyde + Glycerone phosphate. L-Fuculose 1-phosphate <=> Glycerone phosphate + (S)-Lactaldehyde (R02262, EC 4.1.2.17). Catalysed by L-fuculose-phosphate aldolase: HU763_008270.
* D-Fructose <=> D-Fructose 1-phosphate. Protein N(pi)-phospho-L-histidine + D-Fructose <=> Protein histidine + D-Fructose 1-phosphate (R03232, EC 2.7.1.202). Catalysed by fructose PTS system EIIBC or EIIC component: HU763_004185.
* 2-Carboxy-2,5-dihydro-5-oxofuran-2-acetate <=> 3-Carboxy-cis,cis-muconate (R03307, EC 5.5.1.2). Catalysed by 3-carboxy-cis,cis-muconate cycloisomerase: HU763_019675.
* 2-Carboxy-2,5-dihydro-5-oxofuran-2-acetate <=> 2-Oxo-2,3-dihydrofuran-5-acetate. 2-Carboxy-2,5-dihydro-5-oxofuran-2-acetate <=> 2-Oxo-2,3-dihydrofuran-5-acetate + CO2 (R03470, EC 4.1.1.44). Catalysed by 4-carboxymuconolactone decarboxylase: HU763_004695, HU763_010725, pcaC (HU763_019665).
* 3-Hydroxy-3-(4-methylpent-3-en-1-yl)glutaryl-CoA <=> 7-Methyl-3-oxo-6-octenoyl-CoA. 3-Hydroxy-3-(4-methylpent-3-en-1-yl)glutaryl-CoA <=> 7-Methyl-3-oxo-6-octenoyl-CoA + Acetate (R08090, EC 4.1.3.4). Catalysed by hydroxymethylglutaryl-CoA lyase: HU763_013245.
* 7-Methyl-3-oxo-6-octenoyl-CoA <=> 5-Methylhex-4-enoyl-CoA + Acetyl-CoA. 7-Methyl-3-oxo-6-octenoyl-CoA + CoA <=> 5-Methylhex-4-enoyl-CoA + Acetyl-CoA (R08091, EC 2.3.1.16). Catalysed by acetyl-CoA acyltransferase: fadA.
* (2E)-5-Methylhexa-2,4-dienoyl-CoA <=> 3-Hydroxy-5-methylhex-4-enoyl-CoA. (2E)-5-Methylhexa-2,4-dienoyl-CoA + H2O <=> 3-Hydroxy-5-methylhex-4-enoyl-CoA (R08093, EC 4.2.1.17). Catalysed by enoyl-CoA hydratase: HU763_009120, HU763_012610; 3-hydroxyacyl-CoA dehydrogenase / enoyl-CoA hydratase / 3-hydroxybutyryl-CoA epimerase / enoyl-CoA isomerase: fadB.
* 3-Hydroxy-5-methylhex-4-enoyl-CoA <=> 5-Methyl-3-oxo-4-hexenoyl-CoA. 3-Hydroxy-5-methylhex-4-enoyl-CoA + NAD+ <=> 5-Methyl-3-oxo-4-hexenoyl-CoA + NADH + H+ (R08094, EC 1.1.1.35). Catalysed by 3-hydroxyacyl-CoA dehydrogenase / enoyl-CoA hydratase / 3-hydroxybutyryl-CoA epimerase / enoyl-CoA isomerase: fadB.
* 5-Methyl-3-oxo-4-hexenoyl-CoA <=> 3-Methylcrotonyl-CoA. 5-Methyl-3-oxo-4-hexenoyl-CoA + CoA <=> 3-Methylcrotonyl-CoA + Acetyl-CoA (R08095, EC 2.3.1.16). Catalysed by acetyl-CoA acyltransferase: fadA.
* 2-Aminoethylphosphonate <=> Phosphonoacetaldehyde. 2-Aminoethylphosphonate + Pyruvate <=> Phosphonoacetaldehyde + L-Alanine (R04152, EC 2.6.1.37). Catalysed by 2-aminoethylphosphonate-pyruvate transaminase: HU763_009080.
* O-Phospho-L-serine <=> 3-Phosphonooxypyruvate. O-Phospho-L-serine + 2-Oxoglutarate <=> 3-Phosphonooxypyruvate + L-Glutamate (R04173, EC 2.6.1.52). Catalysed by phosphoserine aminotransferase: serC (HU763_007075).
* 2,3,4,5-Tetrahydrodipicolinate <=> (2S,4S)-4-Hydroxy-2,3,4,5-tetrahydrodipicolinate. 2,3,4,5-Tetrahydrodipicolinate + NAD+ + H2O <=> (2S,4S)-4-Hydroxy-2,3,4,5-tetrahydrodipicolinate + NADH + H+ (R04198, EC 1.17.1.8). Catalysed by 4-hydroxy-tetrahydrodipicolinate reductase: dapB (HU763_021140).
* 2,3,4,5-Tetrahydrodipicolinate <=> (2S,4S)-4-Hydroxy-2,3,4,5-tetrahydrodipicolinate. 2,3,4,5-Tetrahydrodipicolinate + NADP+ + H2O <=> (2S,4S)-4-Hydroxy-2,3,4,5-tetrahydrodipicolinate + NADPH + H+ (R04199, EC 1.17.1.8). Catalysed by 4-hydroxy-tetrahydrodipicolinate reductase: dapB.
* 3-Chloro-cis,cis-muconate <=> Protoanemonin. 3-Chloro-cis,cis-muconate <=> Protoanemonin + Hydrochloric acid + CO2 (R05390, EC 5.5.1.1). Catalysed by muconate cycloisomerase: HU763_014275.
* 2,3,4,5-Tetrahydrodipicolinate <=> N-Succinyl-2-L-amino-6-oxoheptanedioate. Succinyl-CoA + 2,3,4,5-Tetrahydrodipicolinate + H2O <=> CoA + N-Succinyl-2-L-amino-6-oxoheptanedioate (R04365, EC 2.3.1.117). Catalysed by 2,3,4,5-tetrahydropyridine-2,6-dicarboxylate N-succinyltransferase: dapD (HU763_005800).
* N-Succinyl-LL-2,6-diaminoheptanedioate <=> N-Succinyl-2-L-amino-6-oxoheptanedioate. N-Succinyl-LL-2,6-diaminoheptanedioate + 2-Oxoglutarate <=> N-Succinyl-2-L-amino-6-oxoheptanedioate + L-Glutamate (R04475, EC 2.6.1.17). Catalysed by acetylornithine/N-succinyldiaminopimelate aminotransferase: HU763_001730; N-succinyldiaminopimelate aminotransferase: dapC (HU763_005815).
* Ethanol <=> Acetaldehyde. Ethanol + 2 Ferricytochrome c <=> 2 Ferrocytochrome c + Acetaldehyde + 2 H+ (R05198, EC 1.1.2.8). Catalysed by alcohol dehydrogenase (cytochrome c): pedH (HU763_013725), exaA (HU763_013750).
* 2-Chloroethanol <=> Chloroacetaldehyde. 2-Chloroethanol + 2 Ferricytochrome c <=> Chloroacetaldehyde + 2 Ferrocytochrome c + 2 H+ (R05285, EC 1.1.2.8). Catalysed by alcohol dehydrogenase (cytochrome c): pedH, exaA.
* 4-Methylmuconolactone <=> 3-Methyl-cis,cis-hexadienedioate (R05300, EC 5.5.1.1). Catalysed by muconate cycloisomerase: HU763_014275.
* trans-3-Chloro-2-propene-1-ol <=> trans-3-Chloroallyl aldehyde. trans-3-Chloro-2-propene-1-ol + NAD+ <=> trans-3-Chloroallyl aldehyde + NADH + H+ (R05233, EC 1.1.1.1). Catalysed by S-(hydroxymethyl)glutathione dehydrogenase / alcohol dehydrogenase: HU763_005950; alcohol dehydrogenase, propanol-preferring: adhP.
* cis-3-Chloro-2-propene-1-ol <=> cis-3-Chloroallyl aldehyde. cis-3-Chloro-2-propene-1-ol + NAD+ <=> cis-3-Chloroallyl aldehyde + NADH + H+ (R05234, EC 1.1.1.1). Catalysed by S-(hydroxymethyl)glutathione dehydrogenase / alcohol dehydrogenase: HU763_005950; alcohol dehydrogenase, propanol-preferring: adhP.
* Phenylacetaldehyde <=> Phenylacetic acid. Phenylacetaldehyde + NAD+ + H2O <=> Phenylacetic acid + NADH + H+ (R02536, EC 1.2.1.39). Catalysed by phenylacetaldehyde dehydrogenase: HU763_013040.
* Benzoylacetyl-CoA <=> Benzoyl-CoA. Benzoylacetyl-CoA + CoA <=> Benzoyl-CoA + Acetyl-CoA (R05506, EC 2.3.1.16). Catalysed by acetyl-CoA acyltransferase: fadA.
* Phenylpropanoate <=> cis-3-(Carboxy-ethyl)-3,5-cyclo-hexadiene-1,2-diol. Phenylpropanoate + Oxygen + NADH + H+ <=> cis-3-(Carboxy-ethyl)-3,5-cyclo-hexadiene-1,2-diol + NAD+ (R06782, EC 1.14.12.19). Catalysed by 3-phenylpropionate/trans-cinnamate dioxygenase ferredoxin component: HU763_011870.
* 4-Chlorocatechol <=> 3-Chloro-cis,cis-muconate. 4-Chlorocatechol + Oxygen <=> 3-Chloro-cis,cis-muconate (R04258, EC 1.13.11.1). Catalysed by catechol 1,2-dioxygenase: catA.
* 1-Hydroxymethylnaphthalene <=> 1-Naphthaldehyde. 1-Hydroxymethylnaphthalene + NAD+ <=> 1-Naphthaldehyde + NADH + H+ (R06917, EC 1.1.1.1). Catalysed by S-(hydroxymethyl)glutathione dehydrogenase / alcohol dehydrogenase: HU763_005950; alcohol dehydrogenase, propanol-preferring: adhP.
* (2-Naphthyl)methanol <=> 2-Naphthaldehyde. (2-Naphthyl)methanol + NAD+ <=> 2-Naphthaldehyde + NADH + H+ (R06927, EC 1.1.1.1). Catalysed by S-(hydroxymethyl)glutathione dehydrogenase / alcohol dehydrogenase: HU763_005950; alcohol dehydrogenase, propanol-preferring: adhP.
* 2-Phenylacetamide <=> Phenylacetic acid. 2-Phenylacetamide + H2O <=> Phenylacetic acid + Ammonia (R02540, EC 3.5.1.4). Catalysed by amidase: HU763_000945, HU763_011725.
* Phenylacetonitrile <=> Phenylacetic acid. Phenylacetonitrile + 2 H2O <=> Phenylacetic acid + Ammonia (R07855, EC 3.5.5.1). Catalysed by nitrilase: HU763_008295.
* Benzonitrile <=> Benzoate. Benzonitrile + 2 H2O <=> Benzoate + Ammonia (R05591, EC 3.5.5.1). Catalysed by nitrilase: HU763_008295.
* Benzamide <=> Benzoate. Benzamide + H2O <=> Benzoate + Ammonia (R05590, EC 3.5.1.4). Catalysed by amidase: HU763_000945, HU763_011725.
* Trinitrotoluene <=> 4-Hydroxylamino-2,6-dinitrotoluene. Trinitrotoluene + 2 NADPH + 2 H+ <=> 4-Hydroxylamino-2,6-dinitrotoluene + 2 NADP+ + H2O (R08014, EC 1.-.-.-). Catalysed by nitroreductase / dihydropteridine reductase: nfsB (HU763_010130); N-ethylmaleimide reductase: HU763_008040.
* Trinitrotoluene <=> 4-Hydroxylamino-2,6-dinitrotoluene. Trinitrotoluene + 2 NADH + 2 H+ <=> 4-Hydroxylamino-2,6-dinitrotoluene + 2 NAD+ + H2O (R08017, EC 1.-.-.-). Catalysed by nitroreductase / dihydropteridine reductase: nfsB; N-ethylmaleimide reductase: HU763_008040.
* Trinitrotoluene <=> 2-Hydroxylamino-4,6-dinitrotoluene. Trinitrotoluene + 2 NADH + 2 H+ <=> 2-Hydroxylamino-4,6-dinitrotoluene + 2 NAD+ + H2O (R08042, EC 1.-.-.-). Catalysed by nitroreductase / dihydropteridine reductase: nfsB; N-ethylmaleimide reductase: HU763_008040.
* 2-Fluorobenzoate <=> 2-Fluorocyclohexadiene-cis,cis-1,2-diol-1-carboxylate. 2-Fluorobenzoate + NADH + H+ + Oxygen <=> 2-Fluorocyclohexadiene-cis,cis-1,2-diol-1-carboxylate + NAD+ (R08100, EC 1.14.12.10). Catalysed by benzoate/toluate 1,2-dioxygenase subunit alpha: benA; benzoate/toluate 1,2-dioxygenase subunit beta: benB; benzoate/toluate 1,2-dioxygenase reductase component: HU763_012290.
* 2-Fluorobenzoate <=> 6-Fluorocyclohexadiene-cis,cis-1,2-diol-1-carboxylate. 2-Fluorobenzoate + NADH + H+ + Oxygen <=> 6-Fluorocyclohexadiene-cis,cis-1,2-diol-1-carboxylate + NAD+ (R08101, EC 1.14.12.10). Catalysed by benzoate/toluate 1,2-dioxygenase subunit alpha: benA; benzoate/toluate 1,2-dioxygenase subunit beta: benB; benzoate/toluate 1,2-dioxygenase reductase component: HU763_012290.
* 3-Fluorocatechol <=> 2-Fluoro-cis,cis-muconate. 3-Fluorocatechol + Oxygen <=> 2-Fluoro-cis,cis-muconate (R08114, EC 1.13.11.1). Catalysed by catechol 1,2-dioxygenase: catA.
* 4-Fluorocatechol <=> 3-Fluoro-cis,cis-muconate. 4-Fluorocatechol + Oxygen <=> 3-Fluoro-cis,cis-muconate (R08115, EC 1.13.11.1). Catalysed by catechol 1,2-dioxygenase: catA.
* 3-Fluoro-cis,cis-muconate <=> 4-Fluoromuconolactone (R08116, EC 5.5.1.1). Catalysed by muconate cycloisomerase: HU763_014275.
* 3-Fluorobenzoate <=> 3-Fluorocyclohexadiene-cis,cis-1,2-diol-1-carboxylate. 3-Fluorobenzoate + NADH + Oxygen + H+ <=> 3-Fluorocyclohexadiene-cis,cis-1,2-diol-1-carboxylate + NAD+ (R08108, EC 1.14.12.10). Catalysed by benzoate/toluate 1,2-dioxygenase subunit alpha: benA; benzoate/toluate 1,2-dioxygenase subunit beta: benB; benzoate/toluate 1,2-dioxygenase reductase component: HU763_012290.
* 3-Fluorocyclohexadiene-cis,cis-1,2-diol-1-carboxylate <=> 3-Fluorocatechol. 3-Fluorocyclohexadiene-cis,cis-1,2-diol-1-carboxylate + NAD+ <=> 3-Fluorocatechol + NADH + CO2 + H+ (R08111, EC 1.3.1.25). Catalysed by dihydroxycyclohexadiene carboxylate dehydrogenase: HU763_012295.
* 3-Fluorobenzoate <=> 5-Fluorocyclohexadiene-cis,cis-1,2-diol-1-carboxylate. 3-Fluorobenzoate + NADH + H+ + Oxygen <=> 5-Fluorocyclohexadiene-cis,cis-1,2-diol-1-carboxylate + NAD+ (R08109, EC 1.14.12.10). Catalysed by benzoate/toluate 1,2-dioxygenase subunit alpha: benA; benzoate/toluate 1,2-dioxygenase subunit beta: benB; benzoate/toluate 1,2-dioxygenase reductase component: HU763_012290.
* 5-Fluorocyclohexadiene-cis,cis-1,2-diol-1-carboxylate <=> 4-Fluorocatechol. 5-Fluorocyclohexadiene-cis,cis-1,2-diol-1-carboxylate + NAD+ <=> 4-Fluorocatechol + NADH + CO2 + H+ (R08112, EC 1.3.1.25). Catalysed by dihydroxycyclohexadiene carboxylate dehydrogenase: HU763_012295.
* 4-Fluorobenzoate <=> 4-Fluorocyclohexadiene-cis,cis-1,2-diol-1-carboxylate. 4-Fluorobenzoate + NADH + H+ + Oxygen <=> 4-Fluorocyclohexadiene-cis,cis-1,2-diol-1-carboxylate + NAD+ (R08110, EC 1.14.12.10). Catalysed by benzoate/toluate 1,2-dioxygenase subunit alpha: benA; benzoate/toluate 1,2-dioxygenase subunit beta: benB; benzoate/toluate 1,2-dioxygenase reductase component: HU763_012290.
* 4-Fluorocyclohexadiene-cis,cis-1,2-diol-1-carboxylate <=> 4-Fluorocatechol. 4-Fluorocyclohexadiene-cis,cis-1,2-diol-1-carboxylate + NAD+ <=> 4-Fluorocatechol + NADH + CO2 + H+ (R08113, EC 1.3.1.25). Catalysed by dihydroxycyclohexadiene carboxylate dehydrogenase: HU763_012295.
* Tetrachlorocatechol <=> Tetrachloro-cis,cis-muconate. Tetrachlorocatechol + Oxygen <=> Tetrachloro-cis,cis-muconate (R09134, EC 1.13.11.1). Catalysed by catechol 1,2-dioxygenase: catA.
* Ethanol <=> Acetaldehyde. Ethanol + Ubiquinone <=> Acetaldehyde + Ubiquinol (R09479, EC 1.1.5.5). Catalysed by alcohol dehydrogenase (quinone), cytochrome c subunit: HU763_013600.
* Methanesulfonic acid <=> Sulfite. Methanesulfonic acid + Reduced FMN + Oxygen <=> FMN + Sulfite + H2O + Formaldehyde (R10206, EC 1.14.14.34, 1.14.14.5). Catalysed by FMN reductase: ssuE (HU763_001080); alkanesulfonate monooxygenase: HU763_000930, ssuD (HU763_001090).
* 3,24-Dioxocholest-4-en-26-oyl-CoA <=> 3-Oxochol-4-en-24-oyl-CoA. 3,24-Dioxocholest-4-en-26-oyl-CoA + CoA <=> 3-Oxochol-4-en-24-oyl-CoA + Propanoyl-CoA (R13467, EC 2.3.1.16). Catalysed by acetyl-CoA acyltransferase: fadA.
* 3,22-Dioxochol-4-en-24-oyl-CoA <=> 3-Oxopregnene-20-carboxyl-CoA. 3,22-Dioxochol-4-en-24-oyl-CoA + CoA <=> 3-Oxopregnene-20-carboxyl-CoA + Acetyl-CoA (R13471, EC 2.3.1.16). Catalysed by acetyl-CoA acyltransferase: fadA.
* 3-[(3aS,4S,5R,7aS)-5-Hydroxy-7a-methyl-1-oxooctahydro-1H-inden-4-yl]-3-oxopropanoyl-CoA <=> (3aS,4S,5R,7aS)-5-Hydroxy-7a-methyl-1-oxooctahydro-1H-indene-4-carboxyl-CoA + Acetyl-CoA. 3-[(3aS,4S,5R,7aS)-5-Hydroxy-7a-methyl-1-oxooctahydro-1H-inden-4-yl]-3-oxopropanoyl-CoA + CoA <=> (3aS,4S,5R,7aS)-5-Hydroxy-7a-methyl-1-oxooctahydro-1H-indene-4-carboxyl-CoA + Acetyl-CoA (R13479, EC 2.3.1.16). Catalysed by acetyl-CoA acyltransferase: fadA.
* 9-Carboxy-6-methyl-3,7-dioxononanoyl-CoA <=> 7-Carboxy-4-methyl-5-oxoheptanoyl-CoA. 9-Carboxy-6-methyl-3,7-dioxononanoyl-CoA + CoA <=> 7-Carboxy-4-methyl-5-oxoheptanoyl-CoA + Acetyl-CoA (R13483, EC 2.3.1.16). Catalysed by acetyl-CoA acyltransferase: fadA.

## Other genes on the map
* fdx (HU763_004475): ISC system 2Fe-2S type ferredoxin [K04755]

Name of this pathway: Microbial metabolism in diverse environments - Pseudomonas anuradhapurensis
KEGG pathway panh01120

## Modules complete in this genome
* Pentose phosphate pathway (Pentose phosphate cycle) (M00004)
* Pentose phosphate pathway, oxidative phase, glucose-6P => ribulose-5P (M00006)
* Pentose phosphate pathway, non-oxidative phase, fructose-6P => ribose-5P (M00007)
* Entner-Doudoroff pathway, glucose-6P => glyceraldehyde-3P + pyruvate (M00008)
* Assimilatory sulfate reduction, sulfate => H2S (M00176)
* Benzoate degradation, benzoate => catechol / methylbenzoate => methylcatechol (M00551)
* Catechol ortho-cleavage, catechol => 3-oxoadipate (M00568)
* CAM (Crassulacean acid metabolism), dark (M00168)
* Lysine degradation, bacteria, L-lysine => glutarate => succinate/acetyl-CoA (M00957)
* Lysine degradation, bacteria, L-lysine => D-lysine => succinate (M00960)
* Ectoine degradation, ectoine => aspartate (M00919)
* Methylcitrate cycle (M00982)
